One subsystem of AGORA2 Bacillus cereus VD133, a genome-scale metabolic model of Bacillus cereus VD133, version 2.01: 80 reactions and 62 genes.

1. dTDP-4-amino-4,6-dideoxy-D-glucose ammonia-lyase(dTDP-3-oxo-4,6-dideoxy-D-glucose-forming)
   dTDP-4-amino-4,6-dideoxy-D-galactose <=> dTDP-3-oxo-4,6-dideoxy-D-glucose + Ammonium  (cytosol)
   Genes: WP_016109316.1 or IIU_RS00935

2. R07384
   CMP + 2 H+ + Plasmenylethanolamine <=> 1-Alkenyl-2-acylglycerol + CDP-ethanolamine(1-)  (cytosol)
   Genes: IIU_RS23180 or WP_016111227.1
   MetaNetX MNXR17268

3. Plasmenylethanolamine ethanolamine phosphohydrolase
   H2O + Plasmenylethanolamine <=> 1-Alkenyl-2-acylglycerol + O-phosphonatoethanaminium(1-)  (cytosol)
   Genes: WP_000730997.1
   MetaNetX MNXR17265

4. CDP-glycerol polyglycerophosphate glycerophosphotransferase
   N-Acetyl-beta-D-mannosaminyl-1,4-N-acetyl-D- glucosaminyldiphosphoundecaprenol + 45 CDPglycerol <=> 45 CMP + 45 H+ + Prenol-45n teichoic acid  (cytosol)
   MetaNetX MNXR28650

5. D-alanine-polyphosphoribitol ligase
   45 D-alanine + 45 ATP + Prenol-45n teichoic acid => 45 AMP + 45 H2O + 45 Diphosphate + Prenol-45n teichoic acid-alanine substituted  (cytosol)
   Genes: (WP_000807310.1 or IIU_RS04010) and IIU_RS04015 and IIU_RS04020 and (IIU_RS11575 or IIU_RS04005)
   MetaNetX MNXR28649

6. Teichoic acid D-alanine substituted export
   Peptidoglycan polymer (n-1 subunits) + Prenol-45n teichoic acid-alanine substituted <=> glycerol teichoic acid (n=45), linked, D-ala substituted + Undecaprenyl phosphate  (cytosol)
   MetaNetX MNXR28654

7. UDP-N-acetylglucosamine:undecaprenylphosphate N-acetylglucosamine -1-phosphate transferase, EC 2.7.8.33
   UDP-N-acetyl-alpha-D-glucosamine(2-) + Undecaprenyl phosphate => UMP + Undecaprenyl diphospho N-acetyl-glucosamine  (cytosol)
   Genes: IIU_RS19300
   MetaNetX MNXR81467

8. Minor teichoic acid synthesis (n=30)
   H2O + 30 UDP-N-acetyl-D-galactosamine(2-) + 30 UDPglucose <=> minor teichoic acid (acetylgalactosamine glucose phosphate, n=30) + 30 UDP + 30 UMP  (cytosol)
   MetaNetX MNXR84311

9. teichuronic acid n=45 unlinked GalNAc-GlcA repeated
   45 UDP-N-acetyl-D-galactosamine(2-) + 45 UDP-D-glucuronate <=> 45 H+ + teichuronic acid (GlcA + GalNac, 45 repeating unit) + 45 UDP + 45 UMP  (cytosol)
   Genes: unknown genes and IIU_RS05345 and IIU_RS05350
   MetaNetX MNXR67395

10. phospho-N-acetylmuramoyl-pentapeptide-transferase (gamma-glutamate), EC 2.7.8.13
   UDP-N-acetylmuramoyl-L-alanyl-gamma-D-glutamyl-L-lysyl-D-alanyl-D-alanine + Undecaprenyl phosphate => Undecaprenyl-diphospho-N-acetylmuramoyl-L-alanyl-gamma-D-glutamyl-L-lysyl-D-alanyl-D-alanine + UMP  (cytosol)
   Genes: WP_016111227.1 or IIU_RS23180
   MetaNetX MNXR55822

11. UDP-N-acetylglucosamine-N-acetylmuramyl-(pentapeptide)pyrophosphoryl-undecaprenol N-acetylglucosamine transferase, EC 2.4.1.227
   Undecaprenyl-diphospho-N-acetylmuramoyl-L-alanyl-gamma-D-glutamyl-L-lysyl-D-alanyl-D-alanine + UDP-N-acetyl-alpha-D-glucosamine(2-) => H+ + Undecaprenyl-diphospho-N-acetylmuramoyl-(N-acetylglucosamine)-L-alanyl-gamma-D-glutamyl-L-lysyl-D-alanyl-D-alanine + UDP  (cytosol)
   Genes: WP_021728036.1 or IIU_RS31715 or WP_000724777.1 or IIU_RS23165 or WP_016111208.1 or WP_016111874.1 or IIU_RS29830 or IIU_RS22350
   MetaNetX MNXR55984

12. glutamine synthetase (uaaGgla), EC 6.3.1.2
   ATP + Ammonium + Undecaprenyl-diphospho-N-acetylmuramoyl-(N-acetylglucosamine)-L-alanyl-gamma-D-glutamyl-L-lysyl-D-alanyl-D-alanine => ADP + H+ + phosphate + Undecaprenyl-diphospho-N-acetylmuramoyl-(N-acetylglucosamine)-L-alanyl-D-isoglutaminyl-L-lysyl-D-alanyl-D-alanine  (cytosol)
   Genes: IIU_RS22135
   MetaNetX MNXR83020

13. phospho-N-acetylmuramoyl-pentapeptide-transferase (meso-2,6-diaminopimelate), EC 2.7.8.13
   Undecaprenyl phosphate + UDP-N-acetylmuramoyl-L-alanyl-D-glutamyl-meso-2,6-diaminopimeloyl-D-alanyl-D-alanine => Undecaprenyl-diphospho-N-acetylmuramoyl-L-alanyl-D-glutamyl-meso-2,6-diaminopimeloyl-D-alanyl-D-alanine + UMP  (cytosol)
   Genes: WP_016111227.1 or IIU_RS23180
   MetaNetX MNXR4101

14. UDP-N-acetylglucosamine-N-acetylmuramyl-(pentapeptide)pyrophosphoryl-undecaprenol N-acetylglucosamine transferase, EC 2.4.1.227
   UDP-N-acetyl-alpha-D-glucosamine(2-) + Undecaprenyl-diphospho-N-acetylmuramoyl-L-alanyl-D-glutamyl-meso-2,6-diaminopimeloyl-D-alanyl-D-alanine => H+ + Undecaprenyl-diphospho-N-acetylmuramoyl-(N-acetylglucosamine)-L-ala-D-glu-meso-2,6-diaminopimeloyl-D-ala-D-ala + UDP  (cytosol)
   Genes: WP_000724777.1 or IIU_RS23165 or WP_016111208.1 or WP_016111874.1 or IIU_RS29830 or IIU_RS22350 or WP_021728036.1 or IIU_RS31715
   MetaNetX MNXR55985

15. glutamine synthetase (uaagmda), EC 6.3.1.2
   ATP + Ammonium + Undecaprenyl-diphospho-N-acetylmuramoyl-(N-acetylglucosamine)-L-ala-D-glu-meso-2,6-diaminopimeloyl-D-ala-D-ala => ADP + H+ + phosphate + Undecaprenyl-diphospho-N-acetylmuramoyl-(N-acetylglucosamine)-L-alanyl-D-glutaminyl-meso-2,6-diaminopimeloyl-D-alanyl-D-alanine  (cytosol)
   Genes: IIU_RS22135
   MetaNetX MNXR83021

16. Peptidoglycan subunit synthesis
   Peptidoglycan polymer (n-1 subunits) + H+ + Undecaprenyl-diphospho-N-acetylmuramoyl-(N-acetylglucosamine)-L-ala-D-glu-meso-2,6-diaminopimeloyl-D-ala-D-ala => Peptidoglycan polymer (n subunits) + CO2 + Undecaprenyl diphosphate  (cytosol)
   Genes: IIU_RS31640 or IIU_RS04700 or IIU_RS05175 or IIU_RS02225 or IIU_RS20200
   MetaNetX MNXR67415

17. undecaprenyl-diphosphatase, EC 3.6.1.27
   H2O + Undecaprenyl diphosphate => H+ + phosphate + Undecaprenyl phosphate  (cytosol)
   Genes: WP_001279960.1 or IIU_RS10850 or WP_016109649.1 or IIU_RS04335 or IIU_RS33800 or WP_016110078.1 or IIU_RS25185
   MetaNetX MNXR55989

18. Teichoic acid glucose substituted export
   Peptidoglycan polymer (n-1 subunits) + Prenol-45n teichoic acid-glucose substituted <=> glycerol teichoic acid (n=45), linked, glucose substituted + Undecaprenyl phosphate  (cytosol)
   MetaNetX MNXR28653

19. Teichoic acid unsubstituted export
   Peptidoglycan polymer (n-1 subunits) + Prenol-45n teichoic acid <=> glycerol teichoic acid (n=45), linked, unsubstituted + Undecaprenyl phosphate  (cytosol)
   MetaNetX MNXR28652

20. Polyglycerol-phosphate alpha-glucosyltransferase
   Prenol-45n teichoic acid + 45 UDPglucose <=> 45 H+ + Prenol-45n teichoic acid-glucose substituted + 45 UDP  (cytosol)
   Genes: IIU_RS20410
   MetaNetX MNXR80491

21. Ethanolamine ammonia-lyase, EC 4.3.1.7
   Ethanolamine => Acetaldehyde + Ammonium  (cytosol)
   Genes: WP_000625682.1 or IIU_RS25280
   Rhea 15316; KEGG R00749; MetaNetX MNXR97968

22. glucosamine-1-phosphate N-acetyltransferase, EC 2.3.1.157
   Acetyl-CoA + D-Glucosamine 1-phosphate => N-Acetyl-D-glucosamine 1-phosphate + CoA + H+  (cytosol)
   Genes: 1053233.3.3777_5_4.peg
   MetaNetX MNXR2417

23. glutamine synthetase (uaaAgld), EC 6.3.1.2
   ATP + Ammonium + Undecaprenyl-diphospho-N-acetylmuramoyl-(N-acetylglucosamine)-L-alanyl-D-glutamyl-L-lysyl-D-alanyl-D-alanine => ADP + H+ + phosphate + Undecaprenyl-diphospho-N-acetylmuramoyl-(N-acetylglucosamine)-L-alanyl-D-glutaminyl-L-lysyl-D-alanyl-D-alanine  (cytosol)
   Genes: IIU_RS22135
   MetaNetX MNXR83019

24. Hexadecanoyl(palmitoyl)-glycerol-3-phosphate O-acyltransferase
   Glycerol 3-phosphate + fa6coa,Iso-C16:0 CoA Isohexadecanoyl-CoA <=> 1-hexadecanoyl-sn-glycerol 3-phosphate + CoA  (cytosol)
   Genes: (WP_000258974.1 or WP_016109967.1) or (IIU_RS22880 and IIU_RS21625)
   MetaNetX MNXR80496

25. isoheptadecanoyl-UDP-glucosyltransferase (monoglucosyl)
   1,2-Diisoheptadecanoyl-sn-glycerol + UDPglucose <=> H+ + Monoglucosyl-1,2 diisoheptadecanoylglycerol + UDP  (cytosol)
   Genes: IIU_RS26475
   MetaNetX MNXR80528

26. isoheptadecanoyl-UDP-glucosyltransferase (diglucosyl)
   Monoglucosyl-1,2 diisoheptadecanoylglycerol + UDPglucose <=> Diglucosyl-1,2 diisoheptadecanoylglycerol + H+ + UDP  (cytosol)
   Genes: IIU_RS26475
   MetaNetX MNXR80519

27. isoheptadecanoyl-lipoteichoic acid synthesis (n=24), linked, unsubstituted, EC 2.7.8.12
   24 CDPglycerol + Diglucosyl-1,2 diisoheptadecanoylglycerol <=> 24 CMP + 24 H+ + Isoheptadecanoyllipoteichoic acid (n=24), linked, unsubstituted  (cytosol)
   MetaNetX MNXR28749

28. Isoheptadecanoyl-lipoteichoic acid synthesis n=24 linked glucose substituted
   Isoheptadecanoyllipoteichoic acid (n=24), linked, unsubstituted + 24 UDPglucose <=> 24 H+ + Isoheptadecanoyllipoteichoic acid (n=24), linked, glucose substituted + 24 UDP  (cytosol)
   Genes: IIU_RS20410
   MetaNetX MNXR80537

29. Isoheptadecanoyl-lipoteichoic acid synthesis n=24 unlinked D-alanine substituted
   24 D-alanine + 24 ATP + Isoheptadecanoyllipoteichoic acid (n=24), linked, unsubstituted => 24 AMP + 24 H2O + Isoheptadecanoyllipoteichoic acid (n=24), linked, D-alanine substituted + 24 Diphosphate  (cytosol)
   Genes: IIU_RS11575 or IIU_RS04005
   MetaNetX MNXR28776

30. isoheptadecanoyl-lipoteichoic acid synthesis (n=24), linked, N-acetylglucosamine substituted, EC 2.7.8.-
   Isoheptadecanoyllipoteichoic acid (n=24), linked, unsubstituted + 24 UDP-N-acetyl-alpha-D-glucosamine(2-) <=> 24 H+ + Isoheptadecanoyllipoteichoic acid (n=24), linked, N-acetyl-D-glucosamine + 24 UDP  (cytosol)
   Genes: IIU_RS19300
   MetaNetX MNXR67457

31. isopentadecanoyl-UDP-glucosyltransferase (monoglucosyl)
   1,2-Diisopentadecanoyl-sn-glycerol + UDPglucose <=> H+ + Monoglucosyl-1,2 diisopentadecanoylglycerol + UDP  (cytosol)
   Genes: IIU_RS26475
   MetaNetX MNXR80531

32. isopentadecanoyl-UDP-glucosyltransferase (diglucosyl)
   Monoglucosyl-1,2 diisopentadecanoylglycerol + UDPglucose <=> Diglucosyl-1,2 diisopentadecanoylglycerol + H+ + UDP  (cytosol)
   Genes: IIU_RS26475
   MetaNetX MNXR80522

33. isotetradecanoyl-UDP-glucosyltransferase (monoglucosyl)
   1,2-Diisotetradecanoyl-sn-glycerol + UDPglucose <=> H+ + Monoglucosyl-1,2 diisotetradecanoylglycerol + UDP  (cytosol)
   Genes: IIU_RS26475
   MetaNetX MNXR80530

34. isotetradecanoyl-UDP-glucosyltransferase (diglucosyl)
   Monoglucosyl-1,2 diisotetradecanoylglycerol + UDPglucose <=> Diglucosyl-1,2 diisotetradecanoylglycerol + H+ + UDP  (cytosol)
   Genes: IIU_RS26475
   MetaNetX MNXR80521

35. isohexadecanoyl-UDP-glucosyltransferase (monoglucosyl)
   1,2-Diisohexadecanoyl-sn-glycerol + UDPglucose <=> H+ + Monoglucosyl-1,2 diisohexadecanoylglycerol + UDP  (cytosol)
   Genes: IIU_RS26475
   MetaNetX MNXR80533

36. isohexadecanoyl-UDP-glucosyltransferase (diglucosyl)
   Monoglucosyl-1,2 diisohexadecanoylglycerol + UDPglucose <=> Diglucosyl-1,2 diisohexadecanoylglycerol + H+ + UDP  (cytosol)
   Genes: IIU_RS26475
   MetaNetX MNXR80524

37. Myristoyl-UDP-glucosyltransferase monoglucosyl
   1,2-Diacyl-sn-glycerol (ditetradecanoyl, n-C14:0) + UDPglucose <=> H+ + Monoglucosyl-1,2 dimyristoylglycerol + UDP  (cytosol)
   Genes: IIU_RS26475
   MetaNetX MNXR80526

38. Myristoyl-UDP-glucosyltransferase diglucosyl
   Monoglucosyl-1,2 dimyristoylglycerol + UDPglucose <=> Diglucosyl-1,2 dimyristoylglycerol + H+ + UDP  (cytosol)
   Genes: IIU_RS26475
   MetaNetX MNXR80517

39. phosphoglucosamine mutase, EC 5.4.2.10
   D-Glucosamine 1-phosphate <=> D-Glucosamine 6-phosphate  (cytosol)
   Genes: 1053233.3.4458_3.peg
   MetaNetX MNXR4183

40. Palmitoyl-UDP-glucosyltransferase monoglucosyl
   1,2-Diacyl-sn-glycerol (dihexadecanoyl, n-C16:0) + UDPglucose <=> H+ + Monoglucosyl-1,2 dipalmitoylglycerol + UDP  (cytosol)
   Genes: IIU_RS26475
   MetaNetX MNXR80525

41. Palmitoyl-UDP-glucosyltransferase diglucosyl
   Monoglucosyl-1,2 dipalmitoylglycerol + UDPglucose <=> Diglucosyl-1,2 dipalmitoylglycerol + H+ + UDP  (cytosol)
   Genes: IIU_RS26475
   MetaNetX MNXR80516

42. Stearoyl-glycerol-3-phosphate O-acyltransferase
   Glycerol 3-phosphate + Stearoyl-CoA (n-C18:0CoA) => 1-octadecanoyl-sn-glycerol 3-phosphate + CoA  (cytosol)
   Genes: (WP_016109967.1 or WP_000258974.1) or (IIU_RS21625 and IIU_RS22880)
   MetaNetX MNXR92341

43. Stearoyl-UDP-glucosyltransferase monoglucosyl
   1,2-Diacyl-sn-glycerol (dioctadecanoyl, n-C18:0) + UDPglucose => H+ + Monoglucosyl-1,2 distearoylglycerol + UDP  (cytosol)
   Genes: IIU_RS26475
   MetaNetX MNXR94335

44. Stearoyl-UDP-glucosyltransferase diglucosyl
   Monoglucosyl-1,2 distearoylglycerol + UDPglucose => Diglucosyl-1,2 distearoylglycerol + H+ + UDP  (cytosol)
   Genes: IIU_RS26475
   MetaNetX MNXR80518

45. stearoyl-lipoteichoic acid synthesis (n=24), linked, unsubstituted, EC 2.7.8.12
   24 CDPglycerol + Diglucosyl-1,2 distearoylglycerol <=> 24 CMP + 24 H+ + Stearoyllipoteichoic acid (n=24), linked, unsubstituted  (cytosol)
   MetaNetX MNXR28748

46. Stearoyl-lipoteichoic acsd synthesis n=24 linked glucose substituted
   Stearoyllipoteichoic acid (n=24), linked, unsubstituted + 24 UDPglucose <=> 24 H+ + Stearoyllipoteichoic acid (n=24), linked, glucose substituted + 24 UDP  (cytosol)
   Genes: IIU_RS20410
   MetaNetX MNXR80536

47. Stearoyl-lipoteichoic acid synthesis n=24 unlinked D-alanine substituted
   24 D-alanine + 24 ATP + Stearoyllipoteichoic acid (n=24), linked, unsubstituted => 24 AMP + 24 H2O + 24 Diphosphate + Stearoyllipoteichoic acid (n=24), linked, D-alanine substituted  (cytosol)
   Genes: IIU_RS04005 or IIU_RS11575
   MetaNetX MNXR28775

48. stearoyl-lipoteichoic acid synthesis (n=24), linked, N-acetylglucosamine substituted, EC 2.7.8.-
   Stearoyllipoteichoic acid (n=24), linked, unsubstituted + 24 UDP-N-acetyl-alpha-D-glucosamine(2-) <=> 24 H+ + Stearoyllipoteichoic acid (n=24), linked, N-acetyl-D-glucosamine + 24 UDP  (cytosol)
   Genes: IIU_RS19300
   MetaNetX MNXR67456

49. Tetradecanoyl-CoA(myristoyl)-glycerol-3-phosphate O-acyltransferase
   Glycerol 3-phosphate + Tetradecanoyl-CoA (n-C14:0CoA) <=> 1-tetradecanoyl-sn-glycerol 3-phosphate + CoA  (cytosol)
   Genes: (WP_000258974.1 or WP_016109967.1) or (IIU_RS22880 and IIU_RS21625)
   MetaNetX MNXR28660

50. DTDP-4-Dehydrorhamnose 3, 5-Epimerase, EC 5.1.3.13
   dTDP-4-dehydro-6-deoxy-alpha-D-glucose(2-) => dTDP-4-dehydro-6-deoxy-L-mannose(2-)  (cytosol)
   Genes: IIU_RS03250 or WP_000869415.1
   MetaNetX MNXR74752

51. anteisoheptadecanoyl-lipoteichoic acid synthesis (n=24), linked, unsubstituted, EC 2.7.8.12
   24 CDPglycerol + Diglucosyl-1,2 dianteisoheptadecanoylglycerol <=> Anteisoheptadecanoyllipoteichoic acid (n=24), linked, unsubstituted + 24 CMP + 24 H+  (cytosol)
   MetaNetX MNXR28750

52. Anteisoheptadecanoyl-lipoteichoic acid synthesis n=24 linked glucose substituted
   Anteisoheptadecanoyllipoteichoic acid (n=24), linked, unsubstituted + 24 UDPglucose <=> Anteisoheptadecanoyllipoteichoic acid (n=24), linked, glucose substituted + 24 H+ + 24 UDP  (cytosol)
   Genes: IIU_RS20410
   MetaNetX MNXR80538

53. Anteisoheptadecanoyl-lipoteichoic acid synthesis n=24 unlinked D-alanine substituted
   Anteisoheptadecanoyllipoteichoic acid (n=24), linked, unsubstituted + 24 D-alanine + 24 ATP => Anteisoheptadecanoyllipoteichoic acid (n=24), linked, D-alanine substituted + 24 AMP + 24 H2O + 24 Diphosphate  (cytosol)
   Genes: IIU_RS11575 or IIU_RS04005
   MetaNetX MNXR28777

54. anteisoheptadecanoyl-lipoteichoic acid synthesis (n=24), linked, N-acetylglucosamine substituted, EC 2.7.8.-
   Anteisoheptadecanoyllipoteichoic acid (n=24), linked, unsubstituted + 24 UDP-N-acetyl-alpha-D-glucosamine(2-) <=> Anteisoheptadecanoyllipoteichoic acid (n=24), linked, N-acetyl-D-glucosamine + 24 H+ + 24 UDP  (cytosol)
   Genes: IIU_RS19300
   MetaNetX MNXR67458

55. Myristoyl-lipoteichoic acid synthesis n=24 linked glucose substituted
   Myristoyllipoteichoic acid (n=24), linked, unsubstituted + 24 UDPglucose <=> 24 H+ + Myristoyllipoteichoic acid (n=24), linked, glucose substituted + 24 UDP  (cytosol)
   Genes: IIU_RS20410
   MetaNetX MNXR80535

56. Palmitoyl-lipoteichoic acid synthesis n=24 linked glucose substituted
   Palmitoyllipoteichoic acid (n=24), linked, unsubstituted + 24 UDPglucose <=> 24 H+ + Palmitoyllipoteichoic acid (n=24), linked, glucose substituted + 24 UDP  (cytosol)
   Genes: IIU_RS20410
   MetaNetX MNXR80534

57. Anteisopentadecanoyl-lipoteichoic acid synthesis n=24 linked glucose substituted
   Anteisopentadecanoyllipoteichoic acid (n=24), linked, unsubstituted + 24 UDPglucose <=> Anteisopentadecanoyllipoteichoic acid (n=24), linked, glucose substituted + 24 H+ + 24 UDP  (cytosol)
   Genes: IIU_RS20410
   MetaNetX MNXR80541

58. Isotetradecanoyl-lipoteichoic acid synthesis n=24 linked glucose substituted
   Isotetradecanoyllipoteichoic acid (n=24), linked, unsubstituted + 24 UDPglucose <=> 24 H+ + Isotetradecanoyllipoteichoic acid (n=24), linked, glucose substituted + 24 UDP  (cytosol)
   Genes: IIU_RS20410
   MetaNetX MNXR80539

59. Isopentadecanoyl-lipoteichoic acid synthesis n=24 linked glucose substituted
   Isopentadecanoyllipoteichoic acid (n=24), linked, unsubstituted + 24 UDPglucose <=> 24 H+ + Isopentadecanoyllipoteichoic acid (n=24), linked, glucose substituted + 24 UDP  (cytosol)
   Genes: IIU_RS20410
   MetaNetX MNXR80540

60. Isohexadecanoyl-lipoteichoic acid synthesis n=24 linked glucose substituted
   Isohexadecanoyllipoteichoic acid (n=24), linked, unsubstituted + 24 UDPglucose <=> 24 H+ + Isohexadecanoyllipoteichoic acid (n=24), linked, glucose substituted + 24 UDP  (cytosol)
   Genes: IIU_RS20410
   MetaNetX MNXR80542

61. Myristoyl-lipoteichoic acid synthesis n=24 unlinked D-alanine substituted
   24 D-alanine + 24 ATP + Myristoyllipoteichoic acid (n=24), linked, unsubstituted => 24 AMP + 24 H2O + Myristoyllipoteichoic acid (n=24), linked, D-alanine substituted + 24 Diphosphate  (cytosol)
   Genes: IIU_RS04005 or IIU_RS11575
   MetaNetX MNXR94336

62. Palmitoyl-lipoteichoic acid synthesis n=24 unlinked D-alanine substituted
   24 D-alanine + 24 ATP + Palmitoyllipoteichoic acid (n=24), linked, unsubstituted => 24 AMP + 24 H2O + Palmitoyllipoteichoic acid (n=24), linked, D-alanine substituted + 24 Diphosphate  (cytosol)
   Genes: IIU_RS04005 or IIU_RS11575
   MetaNetX MNXR28773

63. Anteisopentadecanoyl-lipoteichoic acid synthesis n=24 unlinked D-alanine substituted
   Anteisopentadecanoyllipoteichoic acid (n=24), linked, unsubstituted + 24 D-alanine + 24 ATP => Anteisopentadecanoyllipoteichoic acid (n=24), linked, D-alanine substituted + 24 AMP + 24 H2O + 24 Diphosphate  (cytosol)
   Genes: IIU_RS11575 or IIU_RS04005
   MetaNetX MNXR80543

64. Isotetradecanoyl-lipoteichoic acid synthesis n=24 unlinked D-alanine substituted
   24 D-alanine + 24 ATP + Isotetradecanoyllipoteichoic acid (n=24), linked, unsubstituted => 24 AMP + 24 H2O + Isotetradecanoyllipoteichoic acid (n=24), linked, D-alanine substituted + 24 Diphosphate  (cytosol)
   Genes: IIU_RS11575 or IIU_RS04005
   MetaNetX MNXR28778

65. Isopentadecanoyl-lipoteichoic acid synthesis n=24 unlinked D-alanine substituted
   24 D-alanine + 24 ATP + Isopentadecanoyllipoteichoic acid (n=24), linked, unsubstituted => 24 AMP + 24 H2O + Isopentadecanoyllipoteichoic acid (n=24), linked, D-alanine substituted + 24 Diphosphate  (cytosol)
   Genes: IIU_RS11575 or IIU_RS04005
   MetaNetX MNXR28779

66. Isohexadecanoyl-lipoteichoic acid synthesis n=24 unlinked D-alanine substituted
   24 D-alanine + 24 ATP + Isohexadecanoyllipoteichoic acid (n=24), linked, unsubstituted => 24 AMP + 24 H2O + Isohexadecanoyllipoteichoic acid (n=24), linked, D-alanine substituted + 24 Diphosphate  (cytosol)
   Genes: IIU_RS04005 or IIU_RS11575
   MetaNetX MNXR28781

67. myristoyl-lipoteichoic acid synthesis (n=24), linked, N-acetylglucosamine substituted, EC 2.7.8.-
   Myristoyllipoteichoic acid (n=24), linked, unsubstituted + 24 UDP-N-acetyl-alpha-D-glucosamine(2-) <=> 24 H+ + Myristoyllipoteichoic acid (n=24), linked, N-acetyl-D-glucosamine + 24 UDP  (cytosol)
   Genes: IIU_RS19300
   MetaNetX MNXR67455

68. palmitoyl-lipoteichoic acid synthesis (n=24), linked, N-acetylglucosamine substituted, EC 2.7.8.-
   Palmitoyllipoteichoic acid (n=24), linked, unsubstituted + 24 UDP-N-acetyl-alpha-D-glucosamine(2-) <=> 24 H+ + Palmitoyllipoteichoic acid (n=24), linked, N-acetyl-D-glucosamine + 24 UDP  (cytosol)
   Genes: IIU_RS19300
   MetaNetX MNXR67454

69. anteisopentadecanoyl-lipoteichoic acid synthesis (n=24), linked, N-acetylglucosamine substituted, EC 2.7.8.-
   Anteisopentadecanoyllipoteichoic acid (n=24), linked, unsubstituted + 24 UDP-N-acetyl-alpha-D-glucosamine(2-) <=> Anteisopentadecanoyllipoteichoic acid (n=24), linked, N-acetyl-D-glucosamine + 24 H+ + 24 UDP  (cytosol)
   Genes: IIU_RS19300
   MetaNetX MNXR67461

70. isotetradecanoyl-lipoteichoic acid synthesis (n=24), linked, N-acetylglucosamine substituted, EC 2.7.8.-
   Isotetradecanoyllipoteichoic acid (n=24), linked, unsubstituted + 24 UDP-N-acetyl-alpha-D-glucosamine(2-) <=> 24 H+ + Isotetradecanoyllipoteichoic acid (n=24), linked, N-acetyl-D-glucosamine + 24 UDP  (cytosol)
   Genes: IIU_RS19300
   MetaNetX MNXR67459

71. isopentadecanoyl-lipoteichoic acid synthesis (n=24), linked, N-acetylglucosamine substituted, EC 2.7.8.-
   Isopentadecanoyllipoteichoic acid (n=24), linked, unsubstituted + 24 UDP-N-acetyl-alpha-D-glucosamine(2-) <=> 24 H+ + Isopentadecanoyllipoteichoic acid (n=24), linked, N-acetyl-D-glucosamine + 24 UDP  (cytosol)
   Genes: IIU_RS19300
   MetaNetX MNXR67460

72. isohexadecanoyl-lipoteichoic acid synthesis (n=24), linked, N-acetylglucosamine substituted, EC 2.7.8.-
   Isohexadecanoyllipoteichoic acid (n=24), linked, unsubstituted + 24 UDP-N-acetyl-alpha-D-glucosamine(2-) <=> 24 H+ + Isohexadecanoyllipoteichoic acid (n=24), linked, N-acetyl-D-glucosamine + 24 UDP  (cytosol)
   Genes: IIU_RS19300
   MetaNetX MNXR67462

73. UDP-N-acetylenolpyruvoylglucosamine reductase, EC 1.1.1.158
   H+ + NADPH + UDP-N-acetyl-3-O-(1-carboxyvinyl)-D-glucosamine => NADP+ + UDP-N-acetylmuramate  (cytosol)
   Genes: WP_000946323.1 or WP_000437021.1 or IIU_RS05575 or IIU_RS18620 or IIU_RS23160
   MetaNetX MNXR55988

74. UDP-N-acetylmuramoyl-L-alanine synthetase, EC 6.3.2.8
   L-alanine + ATP + UDP-N-acetylmuramate => ADP + H+ + phosphate + UDP-N-acetylmuramoyl-L-alanine  (cytosol)
   Genes: IIU_RS16630 or WP_016111646.1
   MetaNetX MNXR55986

75. UDP-N-acetylmuramoyl-L-alanyl-D-glutamate synthetase, EC 6.3.2.9
   ATP + D-Glutamate + UDP-N-acetylmuramoyl-L-alanine => ADP + H+ + phosphate + UDP-N-acetylmuramoyl-L-alanyl-D-glutamate  (cytosol)
   Genes: IIU_RS23175 or WP_000860116.1
   MetaNetX MNXR5205

76. UDP-N-acetylmuramoyl-L-alanyl-D-glutamate:L-lysine ligase
   ATP + L-lysine + UDP-N-acetylmuramoyl-L-alanyl-D-glutamate <=> ADP + H+ + phosphate + UDP-N-acetylmuramoyl-L-alanyl-alpha-D-glutamyl-L-lysine  (cytosol)
   Genes: IIU_RS29895 or WP_000642752.1

77. UDP-N-acetylmuramoyl-L-alanyl-D-glutamyl-meso-2,6-diaminopimelate synthetase, EC 6.3.2.13
   meso-2,6-Diaminoheptanedioate + ATP + UDP-N-acetylmuramoyl-L-alanyl-D-glutamate => ADP + H+ + phosphate + UDP-N-acetylmuramoyl-L-alanyl-D-gamma-glutamyl-meso-2,6-diaminopimelate  (cytosol)
   Genes: IIU_RS23185
   MetaNetX MNXR5186

78. UDP-N-acetylmuramoyl-L-alanyl-D-glutamyl-meso-2,6-diaminopimeloyl-D-alanyl-D-alanine synthetase, EC 6.3.2.15
   D-Alanyl-D-alanine + ATP + UDP-N-acetylmuramoyl-L-alanyl-D-gamma-glutamyl-meso-2,6-diaminopimelate => ADP + H+ + phosphate + UDP-N-acetylmuramoyl-L-alanyl-D-glutamyl-meso-2,6-diaminopimeloyl-D-alanyl-D-alanine  (cytosol)
   MetaNetX MNXR5251

79. Undecaprenyl diphosphate synthase, EC 2.5.1.31
   Farnesyl diphosphate + 8 Isopentenyl diphosphate => 8 Diphosphate + Undecaprenyl diphosphate  (cytosol)
   Genes: IIU_RS22730
   MetaNetX MNXR55990

80. URFGTT, EC 2.1.1.-
   2-Octaprenyl-6-methoxy-1,4-benzoquinone + S-Adenosyl-L-methionine => 2-Octaprenyl-3-methyl-6-methoxy-1,4-benzoquinone + S-Adenosyl-L-homocysteine + H+  (cytosol)
   Genes: 1053233.3.1599_13.peg or 1053233.3.996_13.peg
   MetaNetX MNXR56039

Subsystem: Cell wall biosynthesis